1965593.0 (lanl/friendlyNets): Vitamin B6 metabolism
Organism: Gordonibacter sp. An232A
8 reactions and 6 genes.
The model file names no subsystems; reactions are grouped by the subsystem or pathway that their identifiers have in BiGG, VMH, KEGG or MetaCyc, so a group may be only a fragment of its pathway.

reaction | equation | compartment | EC | gene rule | PMID
rxn00124_c0: ATP:pyridoxal 5'-phosphotransferase | Pyridoxal + ATP => ADP + Pyridoxal phosphate + H+ | cytosol | 2.7.1.35 | WP_114601760.1 | -
rxn03446_c0: O-Phospho-4-hydroxy-L-threonine phospho-lyase (adding water) | 4-(Phosphonooxy)-threonine + H2O => 4-Hydroxy-L-threonine + Phosphate | cytosol | 4.2.3.1 | WP_199519319.1 | -
rxn01396_c0: ATP:pyridoxine 5'-phosphotransferase | Pyridoxol + ATP => Pyridoxine phosphate + ADP + H+ | cytosol | 2.7.1.-, 2.7.1.35 | WP_114601760.1 | -
rxn00209_c0: Pyridoxine 5-phosphate:oxygen oxidoreductase (deaminating) | O2 + Pyridoxine phosphate => Pyridoxal phosphate + H2O2 | cytosol | 1.4.3.5 | WP_114600628.1 | -
rxn01807_c0: ATP:pyridoxal 5'-phosphotransferase | PM + ATP => ADP + H+ + Pyridoxamine phosphate | cytosol | 2.7.1.35 | WP_114601760.1 | -
rxn00208_c0: Pyridoxamine-5'-phosphate:oxygen oxidoreductase (deaminating) | O2 + Pyridoxamine phosphate + H2O => Pyridoxal phosphate + H2O2 + NH3 | cytosol | 1.4.3.5 | WP_114600628.1 | -
rxn05144_c0: Pyridoxal 5-phosphate synthase | L-Glutamine + Glyceraldehyde3-phosphate + D-Ribulose5-phosphate => 3 H2O + Phosphate + Pyridoxal phosphate + L-Glutamate + H+ | cytosol | - | WP_114600553.1 or WP_114600554.1 | -
rxn03445_c0: O-Phospho-4-hydroxy-L-threonine:2-oxoglutarate aminotransferase | 2-Oxoglutarate + 4-(Phosphonooxy)-threonine <=> 2-Oxo-3-hydroxy-4-phosphobutanoate + L-Glutamate | cytosol | 2.6.1.52 | WP_114602023.1 | -